One subsystem of GCA_900537995.1 (dienerlab/2026_strain_course), a genome-scale metabolic model of an organism or community that the file does not name: 18 reactions and 12 genes.

1. ATP phosphohydrolase (protein-secreting), EC 7.1.2.2
   H2O + ATP → Phosphate + H+ + ADP  (cytosol)
   Genes: LR027880_1_1022 or LR027880_1_191 or LR027880_1_3864 or LR027880_1_1713 or LR027880_1_2963 or LR027880_1_3373 or LR027880_1_774
   KEGG R00086; MetaNetX MNXR96131

2. ATP:2'-deoxy-5-hydroxymethylcytidine-5'-diphosphate phosphotransferase, EC 2.7.4.6
   ATP + 2'-Deoxy-5-hydroxymethylcytidine-5'-diphosphate ⇌ ADP + 2'-Deoxy-5-hydroxymethylcytidine-5'-triphosphate  (cytosol)
   Genes: LR027880_1_3524
   KEGG R00139; MetaNetX MNXR106405

3. ATP:UDP phosphotransferase, EC 2.7.4.6
   ATP + UDP ⇌ ADP + UTP  (cytosol)
   Genes: LR027880_1_3524
   KEGG R00156; MetaNetX MNXR101935

4. ATP:GDP phosphotransferase, EC 2.7.4.6
   ATP + GDP ⇌ ADP + GTP  (cytosol)
   Genes: LR027880_1_3524
   KEGG R00330; MetaNetX MNXR96119

5. ATP:nucleoside-diphosphate phosphotransferase, EC 2.7.4.6
   ATP + NDP ⇌ ADP + NTP  (cytosol)
   Genes: LR027880_1_3524
   KEGG R00331; MetaNetX MNXR106478

6. ATP:CDP phosphotransferase, EC 2.7.4.6
   ATP + CDP ⇌ ADP + CTP  (cytosol)
   Genes: LR027880_1_3524
   KEGG R00570; MetaNetX MNXR101936

7. ATP:IDP phosphotransferase, EC 2.7.4.6
   ATP + IDP ⇌ ADP + ITP  (cytosol)
   Genes: LR027880_1_3524
   KEGG R00722; MetaNetX MNXR101941

8. ATP:dADP phosphotransferase, EC 2.7.4.6
   ATP + dADP ⇌ ADP + dATP  (cytosol)
   Genes: LR027880_1_3524
   KEGG R01137; MetaNetX MNXR101940

9. dCDP nucleotidohydrolase, EC 3.6.1.9, 3.6.1.12, 3.6.1.65
   H2O + dCDP → Phosphate + 2 H+ + dCMP  (cytosol)
   Genes: LR027880_1_2919
   KEGG R01667; MetaNetX MNXR101930

10. dCMP aminohydrolase, EC 3.5.4.12
   H2O + H+ + dCMP → NH3 + dUMP  (cytosol)
   Genes: LR027880_1_3871
   KEGG R01663; MetaNetX MNXR97185

11. ATP:(d)GMP phosphotransferase, EC 2.7.4.8
   H+ + ATP + dGMP ⇌ ADP + dGDP  (cytosol)
   Genes: LR027880_1_1838
   KEGG R02090; MetaNetX MNXR97320

12. ATP:dGDP phosphotransferase, EC 2.7.4.6
   ATP + dGDP ⇌ ADP + dGTP  (cytosol)
   Genes: LR027880_1_3524
   KEGG R01857; MetaNetX MNXR96118

13. ATP:dTDP phosphotransferase, EC 2.7.4.6
   ATP + dTDP ⇌ ADP + TTP  (cytosol)
   Genes: LR027880_1_3524
   KEGG R02093; MetaNetX MNXR101937

14. ATP:dCDP phosphotransferase, EC 2.7.4.6
   ATP + dCDP ⇌ ADP + dCTP  (cytosol)
   Genes: LR027880_1_3524
   KEGG R02326; MetaNetX MNXR101939

15. ATP:dUDP phosphotransferase, EC 2.7.4.6
   ATP + dUDP ⇌ ADP + dUTP  (cytosol)
   Genes: LR027880_1_3524
   KEGG R02331; MetaNetX MNXR101938

16. ATP:dIDP phosphotransferase, EC 2.7.4.6
   ATP + dIDP ⇌ ADP + dITP  (cytosol)
   Genes: LR027880_1_3524
   KEGG R03530; MetaNetX MNXR101934

17. ATP:deoxynucleoside-phosphate phosphotransferase, EC 2.7.4.25, 2.7.4.14, 2.7.4.13
   ATP + Deoxynucleoside phosphate ⇌ ADP + Deoxynucleoside diphosphate  (cytosol)
   Genes: LR027880_1_2065

18. dCMP deaminase (CMP), EC 3.5.4.12
   H2O + H+ + CMP → NH3 + UMP  (cytosol)
   Genes: LR027880_1_3871

Genes: LR027880_1_1022, LR027880_1_191, LR027880_1_3864, LR027880_1_1713, LR027880_1_2963, LR027880_1_3373, LR027880_1_774, LR027880_1_3524, LR027880_1_3871, LR027880_1_2919, LR027880_1_1838, LR027880_1_2065

Subsystem: pyrimidine deoxyribonucleotides biosynthesis from CTP